AGORA2 Escherichia coli DEC12A: Phenylalanine metabolism
Organism: Escherichia coli DEC12A
34 reactions and 39 genes.

- 3-hydroxycinnamic acid + proton + Nicotinamide adenine dinucleotide - reduced + O2 → 2,3-dihydroxicinnamic acid + Water + Nicotinamide adenine dinucleotide in the cytosol. 3-hydroxycinnamate hydroxylase (EC 1.14.13.-), encoded by BE86_RS22585.
- 2,3-dihydroxicinnamic acid + O2 → proton + 2-hydroxy-6-ketononatrienedioate in the cytosol. 2,3-dihydroxycinnamate 1,2-dioxygenase (EC 1.13.11.16), encoded by BE86_RS22580.
- Water + 2-hydroxy-6-ketononatrienedioate → Fumarate + proton + 2-Oxopent-4-enoate in the cytosol. 2-hydroxy-6-ketononotrienedioate hydrolase (EC 3.7.1.14), encoded by BE86_RS22575.
- Water + 2-Oxopent-4-enoate → 4-Hydroxy-2-oxopentanoate in the cytosol. 2-oxopent-4-enoate hydratase (EC 4.2.1.80), encoded by BE86_RS22570 or WP_000160720.1.
- 4-Hydroxy-2-oxopentanoate → Acetaldehyde + Pyruvate in the cytosol. 4-hydroxy-2-oxopentanoate aldolase (EC 4.1.3.39), encoded by (WP_001013499.1 or BE86_RS22560) or (BE86_RS22560 or WP_001013499.1).
- 3-(3-hydroxy-phenyl)propionate + proton + Nicotinamide adenine dinucleotide - reduced + O2 → 3-(2,3-Dihydroxyphenyl)propanoate + Water + Nicotinamide adenine dinucleotide in the cytosol. 3-(3-hydroxy-phenyl)propionate hydroxylase (EC 1.14.13.-), encoded by BE86_RS22585.
- 3-(2,3-Dihydroxyphenyl)propanoate + O2 → proton + 2-Hydroxy-6-oxonona-2,4-diene-1,9-dioate in the cytosol. 2,3-dihydroxypheylpropionate 1,2-dioxygenase (EC 1.13.11.16), encoded by BE86_RS22580.
- Water + 2-Hydroxy-6-oxonona-2,4-diene-1,9-dioate → proton + 2-Oxopent-4-enoate + Succinate in the cytosol. 2-hydroxy-6-ketonona-2,4-dienedioic acid hydrolase (EC 3.7.1.-), encoded by BE86_RS22575.
- trans-Cinnamate + proton + Nicotinamide adenine dinucleotide - reduced + O2 → cis-3-(3-carboxyethenyl)-3,5-cyclohexadiene-1,2-diol + Nicotinamide adenine dinucleotide in the cytosol. Cinnamate dioxygenase (EC 1.14.12.19, 1.14.12.-), encoded by BE86_RS11055 or BE86_RS11050.
- cis-3-(3-carboxyethenyl)-3,5-cyclohexadiene-1,2-diol + Nicotinamide adenine dinucleotide → 2,3-dihydroxicinnamic acid + proton + Nicotinamide adenine dinucleotide - reduced in the cytosol. 2,3-dihydroxycinnamate dehydrogenase (EC 1.3.1.87), encoded by BE86_RS11040.
- D-Erythrose 4-phosphate + Water + Phosphoenolpyruvate → 2-Dehydro-3-deoxy-D-arabino-heptonate 7-phosphate + hydrogenphosphate in the cytosol. 3-deoxy-D-arabino-heptulosonate 7-phosphate synthetase (EC 4.1.2.15), encoded by (BE86_RS15890 or BE86_RS20685 or BE86_RS10710) and unknown genes.
- 2-Dehydro-3-deoxy-D-arabino-heptonate 7-phosphate → 3-Dehydroquinate + hydrogenphosphate in the cytosol. 3-dehydroquinate synthase (EC 4.2.3.4), encoded by BE86_RS06735 or WP_000439850.1.
- 3-Dehydroquinate → 3-Dehydroshikimate + Water in the cytosol. 3-dehydroquinate dehydratase, irreversible (EC 4.2.1.10), encoded by BE86_RS16040.
- 3-Dehydroshikimate + proton + Nicotinamide adenine dinucleotide phosphate - reduced ⇌ Nicotinamide adenine dinucleotide phosphate + Shikimate in the cytosol. shikimate dehydrogenase (EC 1.1.1.25), encoded by BE86_RS07190 or BE86_RS16045 or WP_000451238.1 or WP_000383460.1.
- Nicotinamide adenine dinucleotide + Shikimate ⇌ 3-Dehydroshikimate + proton + Nicotinamide adenine dinucleotide - reduced in the cytosol. shikimate:NAD+ 3-oxidoreductase, encoded by WP_000383460.1.
- ATP + Shikimate → ADP + proton + Shikimate 5-phosphate in the cytosol. shikimate kinase (EC 2.7.1.71), encoded by 868191.3.4003_1.peg.
- Phosphoenolpyruvate + Shikimate 5-phosphate ⇌ 5-O-(1-Carboxyvinyl)-3-phosphoshikimate + hydrogenphosphate in the cytosol. 3-phosphoshikimate 1-carboxyvinyltransferase (EC 2.5.1.19), encoded by 868191.3.1083_6.peg.
- 5-O-(1-Carboxyvinyl)-3-phosphoshikimate → chorismate + hydrogenphosphate in the cytosol. chorismate synthase (EC 4.2.3.5), encoded by 868191.3.2835_9.peg.
- chorismate → Prephenate in the cytosol. chorismate mutase (EC 5.4.99.5), encoded by 868191.3.3108_10_13.peg or 868191.3.3109_10_23.peg or 868191.3.605_10.peg.
- L-Arogenate + 2-Oxoglutarate ⇌ L-glutamate + Prephenate in the cytosol. L-arogenate aminotransferase, encoded by BE86_RS08180 or WP_032162723.1.
- 2-Oxoglutarate + L-phenylalanine ⇌ L-glutamate + keto-phenylpyruvate in the cytosol. Phenylalanine Transaminase (EC 2.6.1.1, 2.6.1.42, 2.6.1.5, 2.6.1.57, 2.6.1.58, 2.6.1.9), encoded by 868191.3.1105_21.peg or 868191.3.1672_21.peg or 868191.3.2360_20.peg or 868191.3.4791_16.peg.
- O2 + keto-phenylpyruvate → 2-Hydroxyphenylacetate + Carbon dioxide in the cytosol. Phenylpyruvate:Oxygen Oxidoreductase (Hydroxylating, Decarboxylating) (EC 1.13.11.27), encoded by BE86_RS02025 or BE86_RS02025.
- L-Arogenate + Oxaloacetate ⇌ L-aspartate + Prephenate in the cytosol. L-arogenate:2-oxoglutarate aminotransferase (EC 2.6.1.57), encoded by 868191.3.1105_21.peg or 868191.3.1672_21.peg or 868191.3.2360_20.peg or 868191.3.4791_16.peg.
- proton + Prephenate → Carbon dioxide + Water + keto-phenylpyruvate in the cytosol. prephenate dehydratase (EC 4.2.1.51), encoded by 868191.3.3108_10_13.peg.
- Nicotinamide adenine dinucleotide phosphate + Quinate ⇌ 3-Dehydroquinate + proton + Nicotinamide adenine dinucleotide phosphate - reduced in the cytosol. L-quinate:NADP+ 3-oxidoreductase, encoded by WP_000383460.1.
- Nicotinamide adenine dinucleotide + Quinate ⇌ 3-Dehydroquinate + proton + Nicotinamide adenine dinucleotide - reduced in the cytosol. Quinate:NAD+ 5-oxidoreductase, encoded by WP_000383460.1.
- proton + Melilotate + Nicotinamide adenine dinucleotide - reduced + O2 → 3-(2,3-Dihydroxyphenyl)propanoate + Water + Nicotinamide adenine dinucleotide in the cytosol. Melilotate 3-monooxygenase (EC 1.14.13.4), encoded by BE86_RS22585.
- proton + L-phenylalanine → Carbon dioxide + 2-phenylethanamine in the cytosol. L-Phenylalanine Carboxy-Lyase (EC 4.1.1.28, 4.1.1.53), encoded by WP_001005579.1 or BE86_RS03760.
- proton + Nicotinamide adenine dinucleotide - reduced + O2 + Phenylpropanoate → cis-3-(3-carboxyethyl)-3,5-cyclohexadiene-1,2-diol + Nicotinamide adenine dinucleotide in the cytosol. Phenylpropanoate Dioxygenase (EC 1.14.12.19), encoded by BE86_RS11055 or BE86_RS11050 or (BE86_RS11045 and BE86_RS11035).
- cis-3-(3-carboxyethyl)-3,5-cyclohexadiene-1,2-diol + Nicotinamide adenine dinucleotide → 3-(2,3-Dihydroxyphenyl)propanoate + proton + Nicotinamide adenine dinucleotide - reduced in the cytosol. 2,3-dihydroxyphenylpropionate dehydrogenase (EC 1.3.1.87), encoded by BE86_RS11040.
- Water + Nicotinamide adenine dinucleotide + phenylacetaldehyde → 2 proton + Nicotinamide adenine dinucleotide - reduced + phenylacetate in the cytosol. Phenylacetaldehyde:NAD+ Oxidoreductase Phenylalanine Metabolism Styrene Degradation (EC 1.2.1.5), encoded by BE86_RS17450.
- ATP + Coenzyme A + phenylacetate → AMP + phenylacetyl-CoA(4-) + Diphosphate in the cytosol. Phenylacetate Coenzyme A Ligase (EC 6.2.1.30), encoded by BE86_RS17390.
- Water + O2 + phenylacetyl-CoA(4-) → cis-dihydrodiol derivative of phenylacetyl-CoA in the cytosol. predicted multicomponent oxygenase/reductase subunit for phenylacetic acid degradation (EC 1.14.13.149), no gene assigned.
- Coenzyme A + cis-dihydrodiol derivative of phenylacetyl-CoA + Water → Acetyl-CoA + 3-hydroxyadipyl-CoA in the cytosol. Beta-ketoadipyl-CoA thiolase (EC 2.3.1.16), no gene assigned.

Genes: BE86_RS22585, 868191.3.3108_10_13.peg, 868191.3.3109_10_23.peg, 868191.3.605_10.peg, 868191.3.2835_9.peg, BE86_RS11055, BE86_RS11050, BE86_RS15890, BE86_RS20685, BE86_RS10710, BE86_RS11040, BE86_RS22580, BE86_RS06735, WP_000439850.1, BE86_RS16040, BE86_RS22575, WP_001013499.1, BE86_RS22560, BE86_RS08180, WP_032162723.1, 868191.3.1105_21.peg, 868191.3.1672_21.peg, 868191.3.2360_20.peg, 868191.3.4791_16.peg, BE86_RS22570, WP_000160720.1, BE86_RS17390, WP_001005579.1, BE86_RS03760, BE86_RS02025, BE86_RS11045, BE86_RS11035, 868191.3.1083_6.peg, WP_000383460.1, BE86_RS07190, BE86_RS16045, WP_000451238.1, 868191.3.4003_1.peg, BE86_RS17450